One subsystem of Pseudogracilibacillus_sp_MAG_01_testmultiplegenomes (TheMEMOLab/SalmonMicrobialGenomeAtlas_SMGA), a genome-scale metabolic model of an organism or community that the file does not name: 31 reactions and 18 genes.
The model file names no subsystems; reactions are grouped by the subsystem or pathway that their identifiers have in BiGG, VMH, KEGG or MetaCyc, so a group may be only a fragment of its pathway.

1. ATP 2 deoxy 5 hydroxymethylcytidine 5 diphosphate phosphotransferase, EC 2.7.4.6
   ATP + 2do5hmc5dp => ADP + 2do5hmc5tp  (cytosol)
   Genes: Pseudogracilibacillus_sp._MAG_01__testmultiplegenomes.RAST.CDS.399

2. ATP UDP phosphotransferase, EC 2.7.4.6
   ATP + UDP <=> ADP + UTP  (cytosol)
   Genes: Pseudogracilibacillus_sp._MAG_01__testmultiplegenomes.RAST.CDS.399

3. UTP ammonia ligase ADP forming, EC 6.3.4.2
   ATP + Ammonium + UTP => 2 H+ + ADP + Phosphate + CTP  (cytosol)
   Genes: Pseudogracilibacillus_sp._MAG_01__testmultiplegenomes.RAST.CDS.349

4. CTP diphosphohydrolase diphosphate forming, EC 3.6.1.-, 3.6.1.65, 3.6.1.8
   H2O + CTP => 2 H+ + Diphosphate + CMP  (cytosol)
   Genes: Pseudogracilibacillus_sp._MAG_01__testmultiplegenomes.RAST.CDS.1406 or Pseudogracilibacillus_sp._MAG_01__testmultiplegenomes.RAST.CDS.406

5. ATP CDP phosphotransferase, EC 2.7.4.6
   ATP + CDP <=> ADP + CTP  (cytosol)
   Genes: Pseudogracilibacillus_sp._MAG_01__testmultiplegenomes.RAST.CDS.399

6. UTP L glutamine amido ligase ADP forming, EC 6.3.4.2
   ATP + H2O + UTP + L-Glutamine => 2 H+ + ADP + Phosphate + L-Glutamate + CTP  (cytosol)
   Genes: Pseudogracilibacillus_sp._MAG_01__testmultiplegenomes.RAST.CDS.349

7. Uridine triphosphate pyrophosphohydrolase, EC 3.6.1.19, 3.6.1.8
   H2O + UTP => 2 H+ + Diphosphate + UMP  (cytosol)
   Genes: Pseudogracilibacillus_sp._MAG_01__testmultiplegenomes.RAST.CDS.406 or Pseudogracilibacillus_sp._MAG_01__testmultiplegenomes.RAST.CDS.1406

8. UDP glucose glucophosphohydrolase, EC 3.6.1.45, 3.6.1.8, 3.6.1.9
   2 H+ + UMP + D-Glucose 1-phosphate => H2O + UDPglucose  (cytosol)
   Genes: unknown gene

9. Uridine 5 monophosphate phosphohydrolase, EC 3.1.3.5
   H2O + UMP => Phosphate + Uridine  (cytosol)
   Genes: Pseudogracilibacillus_sp._MAG_01__testmultiplegenomes.RAST.CDS.1634

10. Uridine phosphate alpha D ribosyltransferase, EC 2.4.2.2, 2.4.2.3
   Phosphate + Uridine <=> Uracil + Alpha-D-Ribose 1-phosphate  (cytosol)
   Genes: Pseudogracilibacillus_sp._MAG_01__testmultiplegenomes.RAST.CDS.152

11. Cytidine orthophosphate alpha D ribosyltransferase, EC 2.4.2.2
   Phosphate + Cytidine <=> Alpha-D-Ribose 1-phosphate + Cytosine  (cytosol)
   Genes: Pseudogracilibacillus_sp._MAG_01__testmultiplegenomes.RAST.CDS.152

12. UMP diphosphate phospho alpha D ribosyltransferase, EC 2.4.2.9
   5-Phospho-alpha-D-ribose 1-diphosphate + Uracil => H+ + Diphosphate + UMP  (cytosol)
   Genes: Pseudogracilibacillus_sp._MAG_01__testmultiplegenomes.RAST.CDS.1299

13. deoxyuridine orthophosphate 2 deoxy D ribosyltransferase, EC 2.4.2.1, 2.4.2.23, 2.4.2.3
   Phosphate + Deoxyuridine <=> Uracil + 2-Deoxy-D-ribose 1-phosphate  (cytosol)
   Genes: Pseudogracilibacillus_sp._MAG_01__testmultiplegenomes.RAST.CDS.152

14. thymidine phosphate deoxy alpha D ribosyltransferase, EC 2.4.2.2, 2.4.2.4
   Phosphate + Thymidine <=> Thymine + 2-Deoxy-D-ribose 1-phosphate  (cytosol)
   Genes: Pseudogracilibacillus_sp._MAG_01__testmultiplegenomes.RAST.CDS.152

15. Cytidine 5 monophosphate phosphohydrolase, EC 3.1.3.5, 3.1.3.91
   H2O + CMP => Phosphate + Cytidine  (cytosol)
   Genes: Pseudogracilibacillus_sp._MAG_01__testmultiplegenomes.RAST.CDS.1634

16. ATP CMP phosphotransferase, EC 2.7.4.14, 2.7.4.25
   ATP + H+ + CMP <=> ADP + CDP  (cytosol)
   Genes: Pseudogracilibacillus_sp._MAG_01__testmultiplegenomes.RAST.CDS.782

17. hydrogen carbonate L glutamine amido ligase ADP forming carbamate phosphorylating, EC 6.3.5.5
   2 ATP + H2O + Bicarbonate + L-Glutamine => 2 H+ + 2 ADP + Phosphate + Carbamoyl phosphate + L-Glutamate  (cytosol)
   Genes: Pseudogracilibacillus_sp._MAG_01__testmultiplegenomes.RAST.CDS.931 and (Pseudogracilibacillus_sp._MAG_01__testmultiplegenomes.RAST.CDS.930 or Pseudogracilibacillus_sp._MAG_01__testmultiplegenomes.RAST.CDS.1432)

18. carbamoyl phosphate L aspartate carbamoyltransferase, EC 2.1.3.2
   Carbamoyl phosphate + L-Aspartate => H+ + Phosphate + N-Carbamoyl-L-aspartate  (cytosol)
   Genes: Pseudogracilibacillus_sp._MAG_01__testmultiplegenomes.RAST.CDS.460

19. S dihydroorotate amidohydrolase, EC 3.5.2.3
   H2O + dhor_S <=> H+ + N-Carbamoyl-L-aspartate  (cytosol)
   Genes: Pseudogracilibacillus_sp._MAG_01__testmultiplegenomes.RAST.CDS.459

20. Orotidine 5 phosphate diphosphate phospho alpha D ribosyl transferase, EC 2.4.2.10
   5-Phospho-alpha-D-ribose 1-diphosphate + Orotate => H+ + Diphosphate + Orotidine 5'-phosphate  (cytosol)
   Genes: Pseudogracilibacillus_sp._MAG_01__testmultiplegenomes.RAST.CDS.545

21. orotidine 5 phosphate carboxy lyase UMP forming, EC 4.1.1.23
   H+ + Orotidine 5'-phosphate => CO2 + UMP  (cytosol)
   Genes: Pseudogracilibacillus_sp._MAG_01__testmultiplegenomes.RAST.CDS.546

22. ATP dTDP phosphotransferase, EC 2.7.4.6
   ATP + DTDP <=> ADP + DTTP  (cytosol)
   Genes: Pseudogracilibacillus_sp._MAG_01__testmultiplegenomes.RAST.CDS.399

23. 5 10 Methylenetetrahydrofolate dUMP C methyltransferase, EC 2.1.1.45
   5,10-Methylenetetrahydrofolate + DUMP => 7,8-Dihydrofolate + DTMP  (cytosol)
   Genes: Pseudogracilibacillus_sp._MAG_01__testmultiplegenomes.RAST.CDS.940

24. Thymidylate 5 phosphohydrolase, EC 3.1.3.35, 3.1.3.5
   H2O + DTMP => Phosphate + Thymidine  (cytosol)
   Genes: Pseudogracilibacillus_sp._MAG_01__testmultiplegenomes.RAST.CDS.1634

25. 2 Deoxyuridine 5 monophosphate phosphohydrolase, EC 3.1.3.5
   H2O + DUMP => Phosphate + Deoxyuridine  (cytosol)
   Genes: Pseudogracilibacillus_sp._MAG_01__testmultiplegenomes.RAST.CDS.1634

26. ATP dUDP phosphotransferase, EC 2.7.4.6
   ATP + DUDP <=> ADP + DUTP  (cytosol)
   Genes: Pseudogracilibacillus_sp._MAG_01__testmultiplegenomes.RAST.CDS.399

27. NADPH oxidized thioredoxin oxidoreductase, EC 1.6.4.5, 1.8.1.9
   NADP+ + Reduced thioredoxin => H+ + NADPH + Oxidized thioredoxin  (cytosol)
   Genes: Pseudogracilibacillus_sp._MAG_01__testmultiplegenomes.RAST.CDS.315 or Pseudogracilibacillus_sp._MAG_01__testmultiplegenomes.RAST.CDS.866

28. 2 Deoxycytidine 5 monophosphate phosphohydrolase, EC 3.1.3.-, 3.1.3.5
   H2O + DCMP => Phosphate + Deoxycytidine  (cytosol)
   Genes: Pseudogracilibacillus_sp._MAG_01__testmultiplegenomes.RAST.CDS.1634

29. ATP deoxycitidine 5 phosphotransferase, EC 2.7.1.145, 2.7.1.74
   ATP + Deoxycytidine => H+ + ADP + DCMP  (cytosol)
   Genes: unknown gene

30. ATP dCMP phosphotransferase, EC 2.7.4.14, 2.7.4.25
   ATP + H+ + DCMP <=> ADP + DCDP  (cytosol)
   Genes: Pseudogracilibacillus_sp._MAG_01__testmultiplegenomes.RAST.CDS.782

31. ATP dCDP phosphotransferase, EC 2.7.4.6
   ATP + DCDP <=> ADP + DCTP  (cytosol)
   Genes: Pseudogracilibacillus_sp._MAG_01__testmultiplegenomes.RAST.CDS.399

Genes: Pseudogracilibacillus_sp._MAG_01__testmultiplegenomes.RAST.CDS.399, Pseudogracilibacillus_sp._MAG_01__testmultiplegenomes.RAST.CDS.1634, Pseudogracilibacillus_sp._MAG_01__testmultiplegenomes.RAST.CDS.782, Pseudogracilibacillus_sp._MAG_01__testmultiplegenomes.RAST.CDS.1406, Pseudogracilibacillus_sp._MAG_01__testmultiplegenomes.RAST.CDS.406, Pseudogracilibacillus_sp._MAG_01__testmultiplegenomes.RAST.CDS.349, Pseudogracilibacillus_sp._MAG_01__testmultiplegenomes.RAST.CDS.931, Pseudogracilibacillus_sp._MAG_01__testmultiplegenomes.RAST.CDS.930, Pseudogracilibacillus_sp._MAG_01__testmultiplegenomes.RAST.CDS.1432, Pseudogracilibacillus_sp._MAG_01__testmultiplegenomes.RAST.CDS.546, Pseudogracilibacillus_sp._MAG_01__testmultiplegenomes.RAST.CDS.1299, Pseudogracilibacillus_sp._MAG_01__testmultiplegenomes.RAST.CDS.460, Pseudogracilibacillus_sp._MAG_01__testmultiplegenomes.RAST.CDS.152, Pseudogracilibacillus_sp._MAG_01__testmultiplegenomes.RAST.CDS.545, Pseudogracilibacillus_sp._MAG_01__testmultiplegenomes.RAST.CDS.459, Pseudogracilibacillus_sp._MAG_01__testmultiplegenomes.RAST.CDS.940, Pseudogracilibacillus_sp._MAG_01__testmultiplegenomes.RAST.CDS.315, Pseudogracilibacillus_sp._MAG_01__testmultiplegenomes.RAST.CDS.866

Subsystem: Pyrimidine metabolism